Inositol phosphate metabolism in an organism or community that the file does not name (part 2 of 2)
Subsystem of tarmodel (hongzhonglu/AlphaGEM), a genome-scale metabolic model of an organism or community that the file does not name. It holds 188 reactions and 20 genes.

99. phosphatidylinositol 4-kinase (1-16:1, 2-16:1), cell envelope, EC 2.7.1.67
   H+ + ATP + 1-phosphatidyl-1D-myo-inositol (1-16:1, 2-16:1) → ADP + 1-phosphatidyl-1D-myo-inositol 4-phosphate (1-16:1, 2-16:1)  (ce)
   Genes: Q5AA37 or A0A1D8PTE0
   Evidence: PMID 22345606
   Note: model.S(600,1505) curated (PR #222)

100. PI 4-P phosphatase (1-16:1, 2-16:1), cell envelope, EC 3.1.3.-, 3.1.3.36
   1-phosphatidyl-1D-myo-inositol 4-phosphate (1-16:1, 2-16:1) + H2O → 2 H+ + 1-phosphatidyl-1D-myo-inositol (1-16:1, 2-16:1) + phosphate  (ce)
   Genes: A0A1D8PQN8
   Evidence: PMID 22345606
   Note: model.S(600,1819) curated (PR #222)

101. PI 3,5-P2 phosphatase (1-18:0, 2-16:1), cell envelope, EC 3.1.3.-, 3.1.3.36
   H2O + 1-phosphatidyl-1D-myo-inositol 3,5-bisphosphate (1-18:0, 2-16:1) → 2 H+ + phosphate + 1-phosphatidyl-1D-myo-inositol 3-phosphate (1-18:0, 2-16:1)  (ce)
   Genes: A0A1D8PQN8
   Evidence: PMID 22345606
   Note: model.S(600,1852) curated (PR #222)

102. PI 3-P phosphatase (1-18:0, 2-16:1), cell envelope, EC 3.1.3.-, 3.1.3.36
   H2O + 1-phosphatidyl-1D-myo-inositol 3-phosphate (1-18:0, 2-16:1) → 2 H+ + 1-phosphatidyl-1D-myo-inositol (1-18:0, 2-16:1) + phosphate  (ce)
   Genes: A0A1D8PQN8
   Evidence: PMID 22345606
   Note: model.S(600,1788) curated (PR #222)

103. phosphatidylinositol 4-kinase (1-18:0, 2-16:1), cell envelope, EC 2.7.1.67
   H+ + ATP + 1-phosphatidyl-1D-myo-inositol (1-18:0, 2-16:1) → ADP + 1-phosphatidyl-1D-myo-inositol 4-phosphate (1-18:0, 2-16:1)  (ce)
   Genes: Q5AA37 or A0A1D8PTE0
   Evidence: PMID 22345606
   Note: model.S(600,1506) curated (PR #222)

104. PI 4-P phosphatase (1-18:0, 2-16:1), cell envelope, EC 3.1.3.-, 3.1.3.36
   1-phosphatidyl-1D-myo-inositol 4-phosphate (1-18:0, 2-16:1) + H2O → 2 H+ + 1-phosphatidyl-1D-myo-inositol (1-18:0, 2-16:1) + phosphate  (ce)
   Genes: A0A1D8PQN8
   Evidence: PMID 22345606
   Note: model.S(600,1820) curated (PR #222)

105. PI 3,5-P2 phosphatase (1-18:1, 2-16:1), cell envelope, EC 3.1.3.-, 3.1.3.36
   H2O + 1-phosphatidyl-1D-myo-inositol 3,5-bisphosphate (1-18:1, 2-16:1) → 2 H+ + phosphate + 1-phosphatidyl-1D-myo-inositol 3-phosphate (1-18:1, 2-16:1)  (ce)
   Genes: A0A1D8PQN8
   Evidence: PMID 22345606
   Note: model.S(600,1853) curated (PR #222)

106. PI 3-P phosphatase (1-18:1, 2-16:1), cell envelope, EC 3.1.3.-, 3.1.3.36
   H2O + 1-phosphatidyl-1D-myo-inositol 3-phosphate (1-18:1, 2-16:1) → 2 H+ + 1-phosphatidyl-1D-myo-inositol (1-18:1, 2-16:1) + phosphate  (ce)
   Genes: A0A1D8PQN8
   Evidence: PMID 22345606
   Note: model.S(600,1789) curated (PR #222)

107. phosphatidylinositol 4-kinase (1-18:1, 2-16:1), cell envelope, EC 2.7.1.67
   H+ + ATP + 1-phosphatidyl-1D-myo-inositol (1-18:1, 2-16:1) → ADP + 1-phosphatidyl-1D-myo-inositol 4-phosphate (1-18:1, 2-16:1)  (ce)
   Genes: Q5AA37 or A0A1D8PTE0
   Evidence: PMID 22345606
   Note: model.S(600,1507) curated (PR #222)

108. PI 4-P phosphatase (1-18:1, 2-16:1), cell envelope, EC 3.1.3.-, 3.1.3.36
   1-phosphatidyl-1D-myo-inositol 4-phosphate (1-18:1, 2-16:1) + H2O → 2 H+ + 1-phosphatidyl-1D-myo-inositol (1-18:1, 2-16:1) + phosphate  (ce)
   Genes: A0A1D8PQN8
   Evidence: PMID 22345606
   Note: model.S(600,1821) curated (PR #222)

109. PI 3,5-P2 phosphatase (1-16:0, 2-18:1), cell envelope, EC 3.1.3.-, 3.1.3.36
   H2O + 1-phosphatidyl-1D-myo-inositol 3,5-bisphosphate (1-16:0, 2-18:1) → 2 H+ + phosphate + 1-phosphatidyl-1D-myo-inositol 3-phosphate (1-16:0, 2-18:1)  (ce)
   Genes: A0A1D8PQN8
   Evidence: PMID 22345606
   Note: model.S(600,1854) curated (PR #222)

110. PI 3-P phosphatase (1-16:0, 2-18:1), cell envelope, EC 3.1.3.-, 3.1.3.36
   H2O + 1-phosphatidyl-1D-myo-inositol 3-phosphate (1-16:0, 2-18:1) → 2 H+ + 1-phosphatidyl-1D-myo-inositol (1-16:0, 2-18:1) + phosphate  (ce)
   Genes: A0A1D8PQN8
   Evidence: PMID 22345606
   Note: model.S(600,1790) curated (PR #222)

111. phosphatidylinositol 4-kinase (1-16:0, 2-18:1), cell envelope, EC 2.7.1.67
   H+ + ATP + 1-phosphatidyl-1D-myo-inositol (1-16:0, 2-18:1) → ADP + 1-phosphatidyl-1D-myo-inositol 4-phosphate (1-16:0, 2-18:1)  (ce)
   Genes: Q5AA37 or A0A1D8PTE0
   Evidence: PMID 22345606
   Note: model.S(600,1508) curated (PR #222)

112. PI 4-P phosphatase (1-16:0, 2-18:1), cell envelope, EC 3.1.3.-, 3.1.3.36
   1-phosphatidyl-1D-myo-inositol 4-phosphate (1-16:0, 2-18:1) + H2O → 2 H+ + 1-phosphatidyl-1D-myo-inositol (1-16:0, 2-18:1) + phosphate  (ce)
   Genes: A0A1D8PQN8
   Evidence: PMID 22345606
   Note: model.S(600,1822) curated (PR #222)

113. PI 3,5-P2 phosphatase (1-16:1, 2-18:1), cell envelope, EC 3.1.3.-, 3.1.3.36
   H2O + 1-phosphatidyl-1D-myo-inositol 3,5-bisphosphate (1-16:1, 2-18:1) → 2 H+ + phosphate + 1-phosphatidyl-1D-myo-inositol 3-phosphate (1-16:1, 2-18:1)  (ce)
   Genes: A0A1D8PQN8
   Evidence: PMID 22345606
   Note: model.S(600,1855) curated (PR #222)

114. PI 3-P phosphatase (1-16:1, 2-18:1), cell envelope, EC 3.1.3.-, 3.1.3.36
   H2O + 1-phosphatidyl-1D-myo-inositol 3-phosphate (1-16:1, 2-18:1) → 2 H+ + 1-phosphatidyl-1D-myo-inositol (1-16:1, 2-18:1) + phosphate  (ce)
   Genes: A0A1D8PQN8
   Evidence: PMID 22345606
   Note: model.S(600,1791) curated (PR #222)

115. phosphatidylinositol 4-kinase (1-16:1, 2-18:1), cell envelope, EC 2.7.1.67
   H+ + ATP + 1-phosphatidyl-1D-myo-inositol (1-16:1, 2-18:1) → ADP + 1-phosphatidyl-1D-myo-inositol 4-phosphate (1-16:1, 2-18:1)  (ce)
   Genes: Q5AA37 or A0A1D8PTE0
   Evidence: PMID 22345606
   Note: model.S(600,1509) curated (PR #222)

116. PI 4-P phosphatase (1-16:1, 2-18:1), cell envelope, EC 3.1.3.-, 3.1.3.36
   1-phosphatidyl-1D-myo-inositol 4-phosphate (1-16:1, 2-18:1) + H2O → 2 H+ + 1-phosphatidyl-1D-myo-inositol (1-16:1, 2-18:1) + phosphate  (ce)
   Genes: A0A1D8PQN8
   Evidence: PMID 22345606
   Note: model.S(600,1823) curated (PR #222)

117. PI 3,5-P2 phosphatase (1-18:0, 2-18:1), cell envelope, EC 3.1.3.-, 3.1.3.36
   H2O + 1-phosphatidyl-1D-myo-inositol 3,5-bisphosphate (1-18:0, 2-18:1) → 2 H+ + phosphate + 1-phosphatidyl-1D-myo-inositol 3-phosphate (1-18:0, 2-18:1)  (ce)
   Genes: A0A1D8PQN8
   Evidence: PMID 22345606
   Note: model.S(600,1856) curated (PR #222)

118. PI 3-P phosphatase (1-18:0, 2-18:1), cell envelope, EC 3.1.3.-, 3.1.3.36
   H2O + 1-phosphatidyl-1D-myo-inositol 3-phosphate (1-18:0, 2-18:1) → 2 H+ + 1-phosphatidyl-1D-myo-inositol (1-18:0, 2-18:1) + phosphate  (ce)
   Genes: A0A1D8PQN8
   Evidence: PMID 22345606
   Note: model.S(600,1792) curated (PR #222)

119. phosphatidylinositol 4-kinase (1-18:0, 2-18:1), cell envelope, EC 2.7.1.67
   H+ + ATP + 1-phosphatidyl-1D-myo-inositol (1-18:0, 2-18:1) → ADP + 1-phosphatidyl-1D-myo-inositol 4-phosphate (1-18:0, 2-18:1)  (ce)
   Genes: Q5AA37 or A0A1D8PTE0
   Evidence: PMID 22345606
   Note: model.S(600,1510) curated (PR #222)

120. PI 4-P phosphatase (1-18:0, 2-18:1), cell envelope, EC 3.1.3.-, 3.1.3.36
   1-phosphatidyl-1D-myo-inositol 4-phosphate (1-18:0, 2-18:1) + H2O → 2 H+ + 1-phosphatidyl-1D-myo-inositol (1-18:0, 2-18:1) + phosphate  (ce)
   Genes: A0A1D8PQN8
   Evidence: PMID 22345606
   Note: model.S(600,1824) curated (PR #222)

121. PI 3,5-P2 phosphatase (1-18:1, 2-18:1), cell envelope, EC 3.1.3.-, 3.1.3.36
   H2O + 1-phosphatidyl-1D-myo-inositol 3,5-bisphosphate (1-18:1, 2-18:1) → 2 H+ + phosphate + 1-phosphatidyl-1D-myo-inositol 3-phosphate (1-18:1, 2-18:1)  (ce)
   Genes: A0A1D8PQN8
   Evidence: PMID 22345606
   Note: model.S(600,1857) curated (PR #222)

122. PI 3-P phosphatase (1-18:1, 2-18:1), cell envelope, EC 3.1.3.-, 3.1.3.36
   H2O + 1-phosphatidyl-1D-myo-inositol 3-phosphate (1-18:1, 2-18:1) → 2 H+ + 1-phosphatidyl-1D-myo-inositol (1-18:1, 2-18:1) + phosphate  (ce)
   Genes: A0A1D8PQN8
   Evidence: PMID 22345606
   Note: model.S(600,1793) curated (PR #222)

123. phosphatidylinositol 4-kinase (1-18:1, 2-18:1), cell envelope, EC 2.7.1.67
   H+ + ATP + 1-phosphatidyl-1D-myo-inositol (1-18:1, 2-18:1) → ADP + 1-phosphatidyl-1D-myo-inositol 4-phosphate (1-18:1, 2-18:1)  (ce)
   Genes: Q5AA37 or A0A1D8PTE0
   Evidence: PMID 22345606
   Note: model.S(600,1511) curated (PR #222)

124. PI 4-P phosphatase (1-18:1, 2-18:1), cell envelope, EC 3.1.3.-, 3.1.3.36
   1-phosphatidyl-1D-myo-inositol 4-phosphate (1-18:1, 2-18:1) + H2O → 2 H+ + 1-phosphatidyl-1D-myo-inositol (1-18:1, 2-18:1) + phosphate  (ce)
   Genes: A0A1D8PQN8
   Evidence: PMID 22345606
   Note: model.S(600,1825) curated (PR #222)

125. PI 3,5-P2 phosphatase (1-16:0, 2-16:1), cytoplasm, EC 3.1.3.-, 3.1.3.36
   H2O + 1-phosphatidyl-1D-myo-inositol 3,5-bisphosphate (1-16:0, 2-16:1) → 2 H+ + phosphate + 1-phosphatidyl-1D-myo-inositol 3-phosphate (1-16:0, 2-16:1)  (cytosol)
   Genes: A0A1D8PQN8
   Evidence: PMID 22345606
   Note: model.S(601,1858) curated (PR #222)

126. PI 3-P phosphatase (1-16:0, 2-16:1), cytoplasm, EC 3.1.3.-, 3.1.3.36, 3.1.3.64
   H2O + 1-phosphatidyl-1D-myo-inositol 3-phosphate (1-16:0, 2-16:1) → 2 H+ + phosphate + 1-phosphatidyl-1D-myo-inositol (1-16:0, 2-16:1)  (cytosol)
   Genes: A0A1D8PEF4 or A0A1D8PQN8
   Evidence: PMID 22345606
   Note: model.S(601,1794) curated (PR #222)

127. PI 3,5-P2 phosphatase (1-16:1, 2-16:1), cytoplasm, EC 3.1.3.-, 3.1.3.36
   H2O + 1-phosphatidyl-1D-myo-inositol 3,5-bisphosphate (1-16:1, 2-16:1) → 2 H+ + phosphate + 1-phosphatidyl-1D-myo-inositol 3-phosphate (1-16:1, 2-16:1)  (cytosol)
   Genes: A0A1D8PQN8
   Evidence: PMID 22345606
   Note: model.S(601,1859) curated (PR #222)

128. PI 3-P phosphatase (1-16:1, 2-16:1), cytoplasm, EC 3.1.3.-, 3.1.3.36, 3.1.3.64
   H2O + 1-phosphatidyl-1D-myo-inositol 3-phosphate (1-16:1, 2-16:1) → 2 H+ + phosphate + 1-phosphatidyl-1D-myo-inositol (1-16:1, 2-16:1)  (cytosol)
   Genes: A0A1D8PEF4 or A0A1D8PQN8
   Evidence: PMID 22345606
   Note: model.S(601,1795) curated (PR #222)

129. PI 3,5-P2 phosphatase (1-18:0, 2-16:1), cytoplasm, EC 3.1.3.-, 3.1.3.36
   H2O + 1-phosphatidyl-1D-myo-inositol 3,5-bisphosphate (1-18:0, 2-16:1) → 2 H+ + phosphate + 1-phosphatidyl-1D-myo-inositol 3-phosphate (1-18:0, 2-16:1)  (cytosol)
   Genes: A0A1D8PQN8
   Evidence: PMID 22345606
   Note: model.S(601,1860) curated (PR #222)

130. PI 3-P phosphatase (1-18:0, 2-16:1), cytoplasm, EC 3.1.3.-, 3.1.3.36, 3.1.3.64
   H2O + 1-phosphatidyl-1D-myo-inositol 3-phosphate (1-18:0, 2-16:1) → 2 H+ + phosphate + 1-phosphatidyl-1D-myo-inositol (1-18:0, 2-16:1)  (cytosol)
   Genes: A0A1D8PEF4 or A0A1D8PQN8
   Evidence: PMID 22345606
   Note: model.S(601,1796) curated (PR #222)

131. PI 3,5-P2 phosphatase (1-18:1, 2-16:1), cytoplasm, EC 3.1.3.-, 3.1.3.36
   H2O + 1-phosphatidyl-1D-myo-inositol 3,5-bisphosphate (1-18:1, 2-16:1) → 2 H+ + phosphate + 1-phosphatidyl-1D-myo-inositol 3-phosphate (1-18:1, 2-16:1)  (cytosol)
   Genes: A0A1D8PQN8
   Evidence: PMID 22345606
   Note: model.S(601,1861) curated (PR #222)

132. PI 3-P phosphatase (1-18:1, 2-16:1), cytoplasm, EC 3.1.3.-, 3.1.3.36, 3.1.3.64
   H2O + 1-phosphatidyl-1D-myo-inositol 3-phosphate (1-18:1, 2-16:1) → 2 H+ + phosphate + 1-phosphatidyl-1D-myo-inositol (1-18:1, 2-16:1)  (cytosol)
   Genes: A0A1D8PEF4 or A0A1D8PQN8
   Evidence: PMID 22345606
   Note: model.S(601,1797) curated (PR #222)

133. PI 3,5-P2 phosphatase (1-16:0, 2-18:1), cytoplasm, EC 3.1.3.-, 3.1.3.36
   H2O + 1-phosphatidyl-1D-myo-inositol 3,5-bisphosphate (1-16:0, 2-18:1) → 2 H+ + phosphate + 1-phosphatidyl-1D-myo-inositol 3-phosphate (1-16:0, 2-18:1)  (cytosol)
   Genes: A0A1D8PQN8
   Evidence: PMID 22345606
   Note: model.S(601,1862) curated (PR #222)

134. PI 3-P phosphatase (1-16:0, 2-18:1), cytoplasm, EC 3.1.3.-, 3.1.3.36, 3.1.3.64
   H2O + 1-phosphatidyl-1D-myo-inositol 3-phosphate (1-16:0, 2-18:1) → 2 H+ + phosphate + 1-phosphatidyl-1D-myo-inositol (1-16:0, 2-18:1)  (cytosol)
   Genes: A0A1D8PEF4 or A0A1D8PQN8
   Evidence: PMID 22345606
   Note: model.S(601,1798) curated (PR #222)

135. PI 3,5-P2 phosphatase (1-16:1, 2-18:1), cytoplasm, EC 3.1.3.-, 3.1.3.36
   H2O + 1-phosphatidyl-1D-myo-inositol 3,5-bisphosphate (1-16:1, 2-18:1) → 2 H+ + phosphate + 1-phosphatidyl-1D-myo-inositol 3-phosphate (1-16:1, 2-18:1)  (cytosol)
   Genes: A0A1D8PQN8
   Evidence: PMID 22345606
   Note: model.S(601,1863) curated (PR #222)

136. PI 3-P phosphatase (1-16:1, 2-18:1), cytoplasm, EC 3.1.3.-, 3.1.3.36, 3.1.3.64
   H2O + 1-phosphatidyl-1D-myo-inositol 3-phosphate (1-16:1, 2-18:1) → 2 H+ + phosphate + 1-phosphatidyl-1D-myo-inositol (1-16:1, 2-18:1)  (cytosol)
   Genes: A0A1D8PEF4 or A0A1D8PQN8
   Evidence: PMID 22345606
   Note: model.S(601,1799) curated (PR #222)

137. PI 3,5-P2 phosphatase (1-18:0, 2-18:1), cytoplasm, EC 3.1.3.-, 3.1.3.36
   H2O + 1-phosphatidyl-1D-myo-inositol 3,5-bisphosphate (1-18:0, 2-18:1) → 2 H+ + phosphate + 1-phosphatidyl-1D-myo-inositol 3-phosphate (1-18:0, 2-18:1)  (cytosol)
   Genes: A0A1D8PQN8
   Evidence: PMID 22345606
   Note: model.S(601,1864) curated (PR #222)

138. PI 3-P phosphatase (1-18:0, 2-18:1), cytoplasm, EC 3.1.3.-, 3.1.3.36, 3.1.3.64
   H2O + 1-phosphatidyl-1D-myo-inositol 3-phosphate (1-18:0, 2-18:1) → 2 H+ + phosphate + 1-phosphatidyl-1D-myo-inositol (1-18:0, 2-18:1)  (cytosol)
   Genes: A0A1D8PEF4 or A0A1D8PQN8
   Evidence: PMID 22345606
   Note: model.S(601,1800) curated (PR #222)

139. PI 3,5-P2 phosphatase (1-18:1, 2-18:1), cytoplasm, EC 3.1.3.-, 3.1.3.36
   H2O + 1-phosphatidyl-1D-myo-inositol 3,5-bisphosphate (1-18:1, 2-18:1) → 2 H+ + phosphate + 1-phosphatidyl-1D-myo-inositol 3-phosphate (1-18:1, 2-18:1)  (cytosol)
   Genes: A0A1D8PQN8
   Evidence: PMID 22345606
   Note: model.S(601,1865) curated (PR #222)

140. PI 3-P phosphatase (1-18:1, 2-18:1), cytoplasm, EC 3.1.3.-, 3.1.3.36, 3.1.3.64
   H2O + 1-phosphatidyl-1D-myo-inositol 3-phosphate (1-18:1, 2-18:1) → 2 H+ + phosphate + 1-phosphatidyl-1D-myo-inositol (1-18:1, 2-18:1)  (cytosol)
   Genes: A0A1D8PEF4 or A0A1D8PQN8
   Evidence: PMID 22345606
   Note: model.S(601,1801) curated (PR #222)

141. PI 4,5-P2 phosphatase (1-16:0, 2-16:1), cell envelope, EC 3.1.3.-, 3.1.3.36
   1-phosphatidyl-1D-myo-inositol 4,5-bisphosphate (1-16:0, 2-16:1) + H2O → 2 H+ + 1-phosphatidyl-1D-myo-inositol 4-phosphate (1-16:0, 2-16:1) + phosphate  (ce)
   Genes: A0A1D8PIH6 or A0A1D8PQN8
   Evidence: PMID 22345606
   Note: model.S(600,1866) curated (PR #222)

142. PI 4,5-P2 phosphatase (1-16:1, 2-16:1), cell envelope, EC 3.1.3.-, 3.1.3.36
   1-phosphatidyl-1D-myo-inositol 4,5-bisphosphate (1-16:1, 2-16:1) + H2O → 2 H+ + 1-phosphatidyl-1D-myo-inositol 4-phosphate (1-16:1, 2-16:1) + phosphate  (ce)
   Genes: A0A1D8PIH6 or A0A1D8PQN8
   Evidence: PMID 22345606
   Note: model.S(600,1867) curated (PR #222)

143. PI 4,5-P2 phosphatase (1-18:0, 2-16:1), cell envelope, EC 3.1.3.-, 3.1.3.36
   1-phosphatidyl-1D-myo-inositol 4,5-bisphosphate (1-18:0, 2-16:1) + H2O → 2 H+ + 1-phosphatidyl-1D-myo-inositol 4-phosphate (1-18:0, 2-16:1) + phosphate  (ce)
   Genes: A0A1D8PIH6 or A0A1D8PQN8
   Evidence: PMID 22345606
   Note: model.S(600,1868) curated (PR #222)

144. PI 4,5-P2 phosphatase (1-18:1, 2-16:1), cell envelope, EC 3.1.3.-, 3.1.3.36
   1-phosphatidyl-1D-myo-inositol 4,5-bisphosphate (1-18:1, 2-16:1) + H2O → 2 H+ + 1-phosphatidyl-1D-myo-inositol 4-phosphate (1-18:1, 2-16:1) + phosphate  (ce)
   Genes: A0A1D8PIH6 or A0A1D8PQN8
   Evidence: PMID 22345606
   Note: model.S(600,1869) curated (PR #222)

145. PI 4,5-P2 phosphatase (1-16:0, 2-18:1), cell envelope, EC 3.1.3.-, 3.1.3.36
   1-phosphatidyl-1D-myo-inositol 4,5-bisphosphate (1-16:0, 2-18:1) + H2O → 2 H+ + 1-phosphatidyl-1D-myo-inositol 4-phosphate (1-16:0, 2-18:1) + phosphate  (ce)
   Genes: A0A1D8PIH6 or A0A1D8PQN8
   Evidence: PMID 22345606
   Note: model.S(600,1870) curated (PR #222)

146. PI 4,5-P2 phosphatase (1-16:1, 2-18:1), cell envelope, EC 3.1.3.-, 3.1.3.36
   1-phosphatidyl-1D-myo-inositol 4,5-bisphosphate (1-16:1, 2-18:1) + H2O → 2 H+ + 1-phosphatidyl-1D-myo-inositol 4-phosphate (1-16:1, 2-18:1) + phosphate  (ce)
   Genes: A0A1D8PIH6 or A0A1D8PQN8
   Evidence: PMID 22345606
   Note: model.S(600,1871) curated (PR #222)

147. PI 4,5-P2 phosphatase (1-18:0, 2-18:1), cell envelope, EC 3.1.3.-, 3.1.3.36
   1-phosphatidyl-1D-myo-inositol 4,5-bisphosphate (1-18:0, 2-18:1) + H2O → 2 H+ + 1-phosphatidyl-1D-myo-inositol 4-phosphate (1-18:0, 2-18:1) + phosphate  (ce)
   Genes: A0A1D8PIH6 or A0A1D8PQN8
   Evidence: PMID 22345606
   Note: model.S(600,1872) curated (PR #222)

148. PI 4,5-P2 phosphatase (1-18:1, 2-18:1), cell envelope, EC 3.1.3.-, 3.1.3.36
   1-phosphatidyl-1D-myo-inositol 4,5-bisphosphate (1-18:1, 2-18:1) + H2O → 2 H+ + 1-phosphatidyl-1D-myo-inositol 4-phosphate (1-18:1, 2-18:1) + phosphate  (ce)
   Genes: A0A1D8PIH6 or A0A1D8PQN8
   Evidence: PMID 22345606
   Note: model.S(600,1873) curated (PR #222)

149. PI 4,5-P2 phosphatase (1-16:0, 2-16:1), cytoplasm, EC 3.1.3.-, 3.1.3.36
   H2O + 1-phosphatidyl-1D-myo-inositol 4,5-bisphosphate (1-16:0, 2-16:1) → 2 H+ + phosphate + 1-phosphatidyl-1D-myo-inositol 4-phosphate (1-16:0, 2-16:1)  (cytosol)
   Genes: A0A1D8PIH6 or A0A1D8PQN8
   Evidence: PMID 22345606
   Note: model.S(601,1874) curated (PR #222)

150. PI 4-P phosphatase (1-16:0, 2-16:1), cytoplasm, EC 3.1.3.-, 3.1.3.36
   H2O + 1-phosphatidyl-1D-myo-inositol 4-phosphate (1-16:0, 2-16:1) → 2 H+ + phosphate + 1-phosphatidyl-1D-myo-inositol (1-16:0, 2-16:1)  (cytosol)
   Genes: A0A1D8PQN8
   Evidence: PMID 22345606
   Note: model.S(601,1826) curated (PR #222)

151. PI 4,5-P2 phosphatase (1-16:1, 2-16:1), cytoplasm, EC 3.1.3.-, 3.1.3.36
   H2O + 1-phosphatidyl-1D-myo-inositol 4,5-bisphosphate (1-16:1, 2-16:1) → 2 H+ + phosphate + 1-phosphatidyl-1D-myo-inositol 4-phosphate (1-16:1, 2-16:1)  (cytosol)
   Genes: A0A1D8PIH6 or A0A1D8PQN8
   Evidence: PMID 22345606
   Note: model.S(601,1875) curated (PR #222)

152. PI 4-P phosphatase (1-16:1, 2-16:1), cytoplasm, EC 3.1.3.-, 3.1.3.36
   H2O + 1-phosphatidyl-1D-myo-inositol 4-phosphate (1-16:1, 2-16:1) → 2 H+ + phosphate + 1-phosphatidyl-1D-myo-inositol (1-16:1, 2-16:1)  (cytosol)
   Genes: A0A1D8PQN8
   Evidence: PMID 22345606
   Note: model.S(601,1827) curated (PR #222)

153. PI 4,5-P2 phosphatase (1-18:0, 2-16:1), cytoplasm, EC 3.1.3.-, 3.1.3.36
   H2O + 1-phosphatidyl-1D-myo-inositol 4,5-bisphosphate (1-18:0, 2-16:1) → 2 H+ + phosphate + 1-phosphatidyl-1D-myo-inositol 4-phosphate (1-18:0, 2-16:1)  (cytosol)
   Genes: A0A1D8PIH6 or A0A1D8PQN8
   Evidence: PMID 22345606
   Note: model.S(601,1876) curated (PR #222)

154. PI 4-P phosphatase (1-18:0, 2-16:1), cytoplasm, EC 3.1.3.-, 3.1.3.36
   H2O + 1-phosphatidyl-1D-myo-inositol 4-phosphate (1-18:0, 2-16:1) → 2 H+ + phosphate + 1-phosphatidyl-1D-myo-inositol (1-18:0, 2-16:1)  (cytosol)
   Genes: A0A1D8PQN8
   Evidence: PMID 22345606
   Note: model.S(601,1828) curated (PR #222)

155. PI 4,5-P2 phosphatase (1-18:1, 2-16:1), cytoplasm, EC 3.1.3.-, 3.1.3.36
   H2O + 1-phosphatidyl-1D-myo-inositol 4,5-bisphosphate (1-18:1, 2-16:1) → 2 H+ + phosphate + 1-phosphatidyl-1D-myo-inositol 4-phosphate (1-18:1, 2-16:1)  (cytosol)
   Genes: A0A1D8PIH6 or A0A1D8PQN8
   Evidence: PMID 22345606
   Note: model.S(601,1877) curated (PR #222)

156. PI 4-P phosphatase (1-18:1, 2-16:1), cytoplasm, EC 3.1.3.-, 3.1.3.36
   H2O + 1-phosphatidyl-1D-myo-inositol 4-phosphate (1-18:1, 2-16:1) → 2 H+ + phosphate + 1-phosphatidyl-1D-myo-inositol (1-18:1, 2-16:1)  (cytosol)
   Genes: A0A1D8PQN8
   Evidence: PMID 22345606
   Note: model.S(601,1829) curated (PR #222)

157. PI 4,5-P2 phosphatase (1-16:0, 2-18:1), cytoplasm, EC 3.1.3.-, 3.1.3.36
   H2O + 1-phosphatidyl-1D-myo-inositol 4,5-bisphosphate (1-16:0, 2-18:1) → 2 H+ + phosphate + 1-phosphatidyl-1D-myo-inositol 4-phosphate (1-16:0, 2-18:1)  (cytosol)
   Genes: A0A1D8PIH6 or A0A1D8PQN8
   Evidence: PMID 22345606
   Note: model.S(601,1878) curated (PR #222)

158. PI 4-P phosphatase (1-16:0, 2-18:1), cytoplasm, EC 3.1.3.-, 3.1.3.36
   H2O + 1-phosphatidyl-1D-myo-inositol 4-phosphate (1-16:0, 2-18:1) → 2 H+ + phosphate + 1-phosphatidyl-1D-myo-inositol (1-16:0, 2-18:1)  (cytosol)
   Genes: A0A1D8PQN8
   Evidence: PMID 22345606
   Note: model.S(601,1830) curated (PR #222)

159. PI 4,5-P2 phosphatase (1-16:1, 2-18:1), cytoplasm, EC 3.1.3.-, 3.1.3.36
   H2O + 1-phosphatidyl-1D-myo-inositol 4,5-bisphosphate (1-16:1, 2-18:1) → 2 H+ + phosphate + 1-phosphatidyl-1D-myo-inositol 4-phosphate (1-16:1, 2-18:1)  (cytosol)
   Genes: A0A1D8PIH6 or A0A1D8PQN8
   Evidence: PMID 22345606
   Note: model.S(601,1879) curated (PR #222)

160. PI 4-P phosphatase (1-16:1, 2-18:1), cytoplasm, EC 3.1.3.-, 3.1.3.36
   H2O + 1-phosphatidyl-1D-myo-inositol 4-phosphate (1-16:1, 2-18:1) → 2 H+ + phosphate + 1-phosphatidyl-1D-myo-inositol (1-16:1, 2-18:1)  (cytosol)
   Genes: A0A1D8PQN8
   Evidence: PMID 22345606
   Note: model.S(601,1831) curated (PR #222)

161. PI 4,5-P2 phosphatase (1-18:0, 2-18:1), cytoplasm, EC 3.1.3.-, 3.1.3.36
   H2O + 1-phosphatidyl-1D-myo-inositol 4,5-bisphosphate (1-18:0, 2-18:1) → 2 H+ + phosphate + 1-phosphatidyl-1D-myo-inositol 4-phosphate (1-18:0, 2-18:1)  (cytosol)
   Genes: A0A1D8PIH6 or A0A1D8PQN8
   Evidence: PMID 22345606
   Note: model.S(601,1880) curated (PR #222)

162. PI 4-P phosphatase (1-18:0, 2-18:1), cytoplasm, EC 3.1.3.-, 3.1.3.36
   H2O + 1-phosphatidyl-1D-myo-inositol 4-phosphate (1-18:0, 2-18:1) → 2 H+ + phosphate + 1-phosphatidyl-1D-myo-inositol (1-18:0, 2-18:1)  (cytosol)
   Genes: A0A1D8PQN8
   Evidence: PMID 22345606
   Note: model.S(601,1832) curated (PR #222)

163. PI 4,5-P2 phosphatase (1-18:1, 2-18:1), cytoplasm, EC 3.1.3.-, 3.1.3.36
   H2O + 1-phosphatidyl-1D-myo-inositol 4,5-bisphosphate (1-18:1, 2-18:1) → 2 H+ + phosphate + 1-phosphatidyl-1D-myo-inositol 4-phosphate (1-18:1, 2-18:1)  (cytosol)
   Genes: A0A1D8PIH6 or A0A1D8PQN8
   Evidence: PMID 22345606
   Note: model.S(601,1881) curated (PR #222)

164. PI 4-P phosphatase (1-18:1, 2-18:1), cytoplasm, EC 3.1.3.-, 3.1.3.36
   H2O + 1-phosphatidyl-1D-myo-inositol 4-phosphate (1-18:1, 2-18:1) → 2 H+ + phosphate + 1-phosphatidyl-1D-myo-inositol (1-18:1, 2-18:1)  (cytosol)
   Genes: A0A1D8PQN8
   Evidence: PMID 22345606
   Note: model.S(601,1833) curated (PR #222)

165. PI 4,5-P2 phosphatase (1-16:0, 2-16:1), ER membrane, EC 3.1.3.36
   H2O + 1-phosphatidyl-1D-myo-inositol 4,5-bisphosphate (1-16:0, 2-16:1) → 2 H+ + phosphate + 1-phosphatidyl-1D-myo-inositol 4-phosphate (1-16:0, 2-16:1)  (erm)
   Genes: A0A1D8PNA0
   Evidence: PMID 22345606
   Note: model.S(1281,1882) curated (PR #222)

166. PI 4-P phosphatase (1-16:0, 2-16:1), ER membrane, EC 3.1.3.-
   H2O + 1-phosphatidyl-1D-myo-inositol 4-phosphate (1-16:0, 2-16:1) → 2 H+ + phosphate + 1-phosphatidyl-1D-myo-inositol (1-16:0, 2-16:1)  (erm)
   Genes: A0A1D8PEV5
   Evidence: PMID 22345606
   Note: model.S(1281,1834) curated (PR #222)

167. PI 4,5-P2 phosphatase (1-16:1, 2-16:1), ER membrane, EC 3.1.3.36
   H2O + 1-phosphatidyl-1D-myo-inositol 4,5-bisphosphate (1-16:1, 2-16:1) → 2 H+ + phosphate + 1-phosphatidyl-1D-myo-inositol 4-phosphate (1-16:1, 2-16:1)  (erm)
   Genes: A0A1D8PNA0
   Evidence: PMID 22345606
   Note: model.S(1281,1883) curated (PR #222)

168. PI 4-P phosphatase (1-16:1, 2-16:1), ER membrane, EC 3.1.3.-
   H2O + 1-phosphatidyl-1D-myo-inositol 4-phosphate (1-16:1, 2-16:1) → 2 H+ + phosphate + 1-phosphatidyl-1D-myo-inositol (1-16:1, 2-16:1)  (erm)
   Genes: A0A1D8PEV5
   Evidence: PMID 22345606
   Note: model.S(1281,1835) curated (PR #222)

169. PI 4,5-P2 phosphatase (1-18:0, 2-16:1), ER membrane, EC 3.1.3.36
   H2O + 1-phosphatidyl-1D-myo-inositol 4,5-bisphosphate (1-18:0, 2-16:1) → 2 H+ + phosphate + 1-phosphatidyl-1D-myo-inositol 4-phosphate (1-18:0, 2-16:1)  (erm)
   Genes: A0A1D8PNA0
   Evidence: PMID 22345606
   Note: model.S(1281,1884) curated (PR #222)

170. PI 4-P phosphatase (1-18:0, 2-16:1), ER membrane, EC 3.1.3.-
   H2O + 1-phosphatidyl-1D-myo-inositol 4-phosphate (1-18:0, 2-16:1) → 2 H+ + phosphate + 1-phosphatidyl-1D-myo-inositol (1-18:0, 2-16:1)  (erm)
   Genes: A0A1D8PEV5
   Evidence: PMID 22345606
   Note: model.S(1281,1836) curated (PR #222)

171. PI 4,5-P2 phosphatase (1-18:1, 2-16:1), ER membrane, EC 3.1.3.36
   H2O + 1-phosphatidyl-1D-myo-inositol 4,5-bisphosphate (1-18:1, 2-16:1) → 2 H+ + phosphate + 1-phosphatidyl-1D-myo-inositol 4-phosphate (1-18:1, 2-16:1)  (erm)
   Genes: A0A1D8PNA0
   Evidence: PMID 22345606
   Note: model.S(1281,1885) curated (PR #222)

172. PI 4-P phosphatase (1-18:1, 2-16:1), ER membrane, EC 3.1.3.-
   H2O + 1-phosphatidyl-1D-myo-inositol 4-phosphate (1-18:1, 2-16:1) → 2 H+ + phosphate + 1-phosphatidyl-1D-myo-inositol (1-18:1, 2-16:1)  (erm)
   Genes: A0A1D8PEV5
   Evidence: PMID 22345606
   Note: model.S(1281,1837) curated (PR #222)

173. PI 4,5-P2 phosphatase (1-16:0, 2-18:1), ER membrane, EC 3.1.3.36
   H2O + 1-phosphatidyl-1D-myo-inositol 4,5-bisphosphate (1-16:0, 2-18:1) → 2 H+ + phosphate + 1-phosphatidyl-1D-myo-inositol 4-phosphate (1-16:0, 2-18:1)  (erm)
   Genes: A0A1D8PNA0
   Evidence: PMID 22345606
   Note: model.S(1281,1886) curated (PR #222)

174. PI 4-P phosphatase (1-16:0, 2-18:1), ER membrane, EC 3.1.3.-
   H2O + 1-phosphatidyl-1D-myo-inositol 4-phosphate (1-16:0, 2-18:1) → 2 H+ + phosphate + 1-phosphatidyl-1D-myo-inositol (1-16:0, 2-18:1)  (erm)
   Genes: A0A1D8PEV5
   Evidence: PMID 22345606
   Note: model.S(1281,1838) curated (PR #222)

175. PI 4,5-P2 phosphatase (1-16:1, 2-18:1), ER membrane, EC 3.1.3.36
   H2O + 1-phosphatidyl-1D-myo-inositol 4,5-bisphosphate (1-16:1, 2-18:1) → 2 H+ + phosphate + 1-phosphatidyl-1D-myo-inositol 4-phosphate (1-16:1, 2-18:1)  (erm)
   Genes: A0A1D8PNA0
   Evidence: PMID 22345606
   Note: model.S(1281,1887) curated (PR #222)

176. PI 4-P phosphatase (1-16:1, 2-18:1), ER membrane, EC 3.1.3.-
   H2O + 1-phosphatidyl-1D-myo-inositol 4-phosphate (1-16:1, 2-18:1) → 2 H+ + phosphate + 1-phosphatidyl-1D-myo-inositol (1-16:1, 2-18:1)  (erm)
   Genes: A0A1D8PEV5
   Evidence: PMID 22345606
   Note: model.S(1281,1839) curated (PR #222)

177. PI 4,5-P2 phosphatase (1-18:0, 2-18:1), ER membrane, EC 3.1.3.36
   H2O + 1-phosphatidyl-1D-myo-inositol 4,5-bisphosphate (1-18:0, 2-18:1) → 2 H+ + phosphate + 1-phosphatidyl-1D-myo-inositol 4-phosphate (1-18:0, 2-18:1)  (erm)
   Genes: A0A1D8PNA0
   Evidence: PMID 22345606
   Note: model.S(1281,1888) curated (PR #222)

178. PI 4-P phosphatase (1-18:0, 2-18:1), ER membrane, EC 3.1.3.-
   H2O + 1-phosphatidyl-1D-myo-inositol 4-phosphate (1-18:0, 2-18:1) → 2 H+ + phosphate + 1-phosphatidyl-1D-myo-inositol (1-18:0, 2-18:1)  (erm)
   Genes: A0A1D8PEV5
   Evidence: PMID 22345606
   Note: model.S(1281,1840) curated (PR #222)

179. PI 4,5-P2 phosphatase (1-18:1, 2-18:1), ER membrane, EC 3.1.3.36
   H2O + 1-phosphatidyl-1D-myo-inositol 4,5-bisphosphate (1-18:1, 2-18:1) → 2 H+ + phosphate + 1-phosphatidyl-1D-myo-inositol 4-phosphate (1-18:1, 2-18:1)  (erm)
   Genes: A0A1D8PNA0
   Evidence: PMID 22345606
   Note: model.S(1281,1889) curated (PR #222)

180. PI 4-P phosphatase (1-18:1, 2-18:1), ER membrane, EC 3.1.3.-
   H2O + 1-phosphatidyl-1D-myo-inositol 4-phosphate (1-18:1, 2-18:1) → 2 H+ + phosphate + 1-phosphatidyl-1D-myo-inositol (1-18:1, 2-18:1)  (erm)
   Genes: A0A1D8PEV5
   Evidence: PMID 22345606
   Note: model.S(1281,1841) curated (PR #222)

181. PI 3,5-P2 phosphatase (1-16:0, 2-16:1), vacuolar membrane, EC 3.1.3.-
   H2O + 1-phosphatidyl-1D-myo-inositol 3,5-bisphosphate (1-16:0, 2-16:1) → phosphate + 2 H+ + 1-phosphatidyl-1D-myo-inositol 3-phosphate (1-16:0, 2-16:1)  (vm)
   Genes: Q5ABA6 and A0A1D8PQ27 and Q5A352 and Q5AI22
   Evidence: PMID 22345606
   Note: model.S(1658,1890) curated (PR #222)

182. PI 3,5-P2 phosphatase (1-16:1, 2-16:1), vacuolar membrane, EC 3.1.3.-
   H2O + 1-phosphatidyl-1D-myo-inositol 3,5-bisphosphate (1-16:1, 2-16:1) → phosphate + 2 H+ + 1-phosphatidyl-1D-myo-inositol 3-phosphate (1-16:1, 2-16:1)  (vm)
   Genes: Q5ABA6 and A0A1D8PQ27 and Q5A352 and Q5AI22
   Evidence: PMID 22345606
   Note: model.S(1658,1891) curated (PR #222)

183. PI 3,5-P2 phosphatase (1-18:0, 2-16:1), vacuolar membrane, EC 3.1.3.-
   H2O + 1-phosphatidyl-1D-myo-inositol 3,5-bisphosphate (1-18:0, 2-16:1) → phosphate + 2 H+ + 1-phosphatidyl-1D-myo-inositol 3-phosphate (1-18:0, 2-16:1)  (vm)
   Genes: Q5ABA6 and A0A1D8PQ27 and Q5A352 and Q5AI22
   Evidence: PMID 22345606
   Note: model.S(1658,1892) curated (PR #222)

184. PI 3,5-P2 phosphatase (1-18:1, 2-16:1), vacuolar membrane, EC 3.1.3.-
   H2O + 1-phosphatidyl-1D-myo-inositol 3,5-bisphosphate (1-18:1, 2-16:1) → phosphate + 2 H+ + 1-phosphatidyl-1D-myo-inositol 3-phosphate (1-18:1, 2-16:1)  (vm)
   Genes: Q5ABA6 and A0A1D8PQ27 and Q5A352 and Q5AI22
   Evidence: PMID 22345606
   Note: model.S(1658,1893) curated (PR #222)

185. PI 3,5-P2 phosphatase (1-16:0, 2-18:1), vacuolar membrane, EC 3.1.3.-
   H2O + 1-phosphatidyl-1D-myo-inositol 3,5-bisphosphate (1-16:0, 2-18:1) → phosphate + 2 H+ + 1-phosphatidyl-1D-myo-inositol 3-phosphate (1-16:0, 2-18:1)  (vm)
   Genes: Q5ABA6 and A0A1D8PQ27 and Q5A352 and Q5AI22
   Evidence: PMID 22345606
   Note: model.S(1658,1894) curated (PR #222)

186. PI 3,5-P2 phosphatase (1-16:1, 2-18:1), vacuolar membrane, EC 3.1.3.-
   H2O + 1-phosphatidyl-1D-myo-inositol 3,5-bisphosphate (1-16:1, 2-18:1) → phosphate + 2 H+ + 1-phosphatidyl-1D-myo-inositol 3-phosphate (1-16:1, 2-18:1)  (vm)
   Genes: Q5ABA6 and A0A1D8PQ27 and Q5A352 and Q5AI22
   Evidence: PMID 22345606
   Note: model.S(1658,1895) curated (PR #222)

187. PI 3,5-P2 phosphatase (1-18:0, 2-18:1), vacuolar membrane, EC 3.1.3.-
   H2O + 1-phosphatidyl-1D-myo-inositol 3,5-bisphosphate (1-18:0, 2-18:1) → phosphate + 2 H+ + 1-phosphatidyl-1D-myo-inositol 3-phosphate (1-18:0, 2-18:1)  (vm)
   Genes: Q5ABA6 and A0A1D8PQ27 and Q5A352 and Q5AI22
   Evidence: PMID 22345606
   Note: model.S(1658,1896) curated (PR #222)

188. PI 3,5-P2 phosphatase (1-18:1, 2-18:1), vacuolar membrane, EC 3.1.3.-
   H2O + 1-phosphatidyl-1D-myo-inositol 3,5-bisphosphate (1-18:1, 2-18:1) → phosphate + 2 H+ + 1-phosphatidyl-1D-myo-inositol 3-phosphate (1-18:1, 2-18:1)  (vm)
   Genes: Q5ABA6 and A0A1D8PQ27 and Q5A352 and Q5AI22
   Evidence: PMID 22345606
   Note: model.S(1658,1897) curated (PR #222)